PWY3O-1743 in an organism or community that the file does not name
Subsystem of L_lactis_NZ9000 (DriesClose/Validation-PaRMMoSaHN), a genome-scale metabolic model of an organism or community that the file does not name. It holds 3 reactions and 2 genes.

1. ATP:D-mannose 6-phosphotransferase, EC 2.7.1.7
   ATP + D-Mannose => H+ + ADP + D-mannose-6-phosphate  (cytosol)
   Genes: KDHFCO_11945

2. D-mannose-6-phosphate aldose-ketose-isomerase, EC 5.3.1.8
   D-mannose-6-phosphate <=> D-fructose-6-phosphate  (cytosol)
   Genes: KDHFCO_09275

3. D-mannose-6-phosphate aldose-ketose-isomerase, EC 5.3.1.8
   D-mannose-6-phosphate <=> 6-O-phosphonato-beta-D-fructofuranose  (cytosol)
   Genes: KDHFCO_09275